A KEGG organism pathway
Organism: Bacillus cereus Q1 (Prokaryotes > Bacteria > Bacilli > Bacillus) (part 1 of 2)
The steps and any description are KEGG's general ones. This genome's genes are matched to them by orthology.

## Reaction sequence 1
(1) Malonyl-[acyl-carrier protein] => Malonyl-[acp] methyl ester. S-Adenosyl-L-methionine + Malonyl-[acyl-carrier protein] <=> S-Adenosyl-L-homocysteine + Malonyl-[acp] methyl ester (R09543, EC 2.1.1.197). Catalysed by malonyl-CoA O-methyltransferase: bioC (BCQ_3905).
(2) Malonyl-[acp] methyl ester => 3-Ketoglutaryl-[acp] methyl ester. Malonyl-[acp] methyl ester + Malonyl-[acyl-carrier protein] <=> 3-Ketoglutaryl-[acp] methyl ester + CO2 + Acyl-carrier protein (R10115, EC 2.3.1.179). Catalysed by 3-oxoacyl-[acyl-carrier-protein] synthase II: fabF (BCQ_1241).
(3) 3-Ketoglutaryl-[acp] methyl ester => 3-Hydroxyglutaryl-[acp] methyl ester. 3-Ketoglutaryl-[acp] methyl ester + NADPH + H+ <=> 3-Hydroxyglutaryl-[acp] methyl ester + NADP+ (R10116, EC 1.1.1.100). Catalysed by 3-oxoacyl-[acyl-carrier protein] reductase: ydfG (BCQ_3024), BCQ_3139, BCQ_3349, fabG (BCQ_3572), fabG (BCQ_3636), fabG (BCQ_4432).
(4) 3-Hydroxyglutaryl-[acp] methyl ester => Enoylglutaryl-[acp] methyl ester. 3-Hydroxyglutaryl-[acp] methyl ester <=> Enoylglutaryl-[acp] methyl ester + H2O (R10117, EC 4.2.1.59). Catalysed by 3-hydroxyacyl-[acyl-carrier-protein] dehydratase: fabZ (BCQ_2735), fabZ (BCQ_5117).
(5) Enoylglutaryl-[acp] methyl ester => Glutaryl-[acp] methyl ester. Enoylglutaryl-[acp] methyl ester + NADPH + H+ <=> Glutaryl-[acp] methyl ester + NADP+ (R10118, EC 1.3.1.10). Catalysed by enoyl-[acyl-carrier protein] reductase I: fabI (BCQ_1284).
(6) Glutaryl-[acp] methyl ester => 3-Ketopimeloyl-[acp] methyl ester. Glutaryl-[acp] methyl ester + Malonyl-[acyl-carrier protein] <=> 3-Ketopimeloyl-[acp] methyl ester + CO2 + Acyl-carrier protein (R10119, EC 2.3.1.179). Catalysed by 3-oxoacyl-[acyl-carrier-protein] synthase II: fabF.
(7) 3-Ketopimeloyl-[acp] methyl ester => 3-Hydroxypimeloyl-[acp] methyl ester. 3-Ketopimeloyl-[acp] methyl ester + NADPH + H+ <=> 3-Hydroxypimeloyl-[acp] methyl ester + NADP+ (R10120, EC 1.1.1.100). Catalysed by 3-oxoacyl-[acyl-carrier protein] reductase: ydfG, BCQ_3139, BCQ_3349, fabG.
(8) 3-Hydroxypimeloyl-[acp] methyl ester => Enoylpimeloyl-[acp] methyl ester. 3-Hydroxypimeloyl-[acp] methyl ester <=> Enoylpimeloyl-[acp] methyl ester + H2O (R10121, EC 4.2.1.59). Catalysed by 3-hydroxyacyl-[acyl-carrier-protein] dehydratase: fabZ.
(9) Enoylpimeloyl-[acp] methyl ester => Pimeloyl-[acyl-carrier protein] methyl ester. Enoylpimeloyl-[acp] methyl ester + NADPH + H+ <=> Pimeloyl-[acyl-carrier protein] methyl ester + NADP+ (R10122, EC 1.3.1.10). Catalysed by enoyl-[acyl-carrier protein] reductase I: fabI.
(10) Pimeloyl-[acyl-carrier protein] methyl ester => Pimeloyl-[acyl-carrier protein]. Pimeloyl-[acyl-carrier protein] methyl ester + H2O <=> Pimeloyl-[acyl-carrier protein] + Methanol (R09725, EC 3.1.1.85). Catalysed by pimeloyl-[acyl-carrier protein] methyl ester esterase: bioH (BCQ_3906).

## Reaction sequence 2
(1) GTP => 2,5-Diamino-6-(5-phospho-D-ribosylamino)pyrimidin-4(3H)-one. GTP + 4 H2O <=> Formate + 2,5-Diamino-6-(5-phospho-D-ribosylamino)pyrimidin-4(3H)-one + 2 Orthophosphate (R00425, EC 3.5.4.25). Catalysed by 3,4-dihydroxy 2-butanone 4-phosphate synthase / GTP cyclohydrolase II: ribBA (BCQ_3901).
(2) 2,5-Diamino-6-(5-phospho-D-ribosylamino)pyrimidin-4(3H)-one => 5-Amino-6-(5'-phosphoribosylamino)uracil. 2,5-Diamino-6-(5-phospho-D-ribosylamino)pyrimidin-4(3H)-one + H2O <=> 5-Amino-6-(5'-phosphoribosylamino)uracil + Ammonia (R03459, EC 3.5.4.26). Catalysed by diaminohydroxyphosphoribosylaminopyrimidine deaminase / 5-amino-6-(5-phosphoribosylamino)uracil reductase: BCQ_3899.
(3) 5-Amino-6-(5'-phosphoribosylamino)uracil => 5-Amino-6-(5'-phospho-D-ribitylamino)uracil. 5-Amino-6-(5'-phospho-D-ribitylamino)uracil + NADP+ <=> 5-Amino-6-(5'-phosphoribosylamino)uracil + NADPH + H+ (R03458, EC 1.1.1.193). Catalysed by diaminohydroxyphosphoribosylaminopyrimidine deaminase / 5-amino-6-(5-phosphoribosylamino)uracil reductase: BCQ_3899.
(4) 5-Amino-6-(5'-phospho-D-ribitylamino)uracil => 5-Amino-6-(1-D-ribitylamino)uracil. 5-Amino-6-(5'-phospho-D-ribitylamino)uracil + H2O <=> 5-Amino-6-(1-D-ribitylamino)uracil + Orthophosphate (R07280, EC 3.1.3.104). Catalysed by 5-amino-6-(5-phospho-D-ribitylamino)uracil phosphatase: BCQ_1233.
(5) New starting compound: D-Ribulose 5-phosphate => L-3,4-Dihydroxybutan-2-one 4-phosphate. D-Ribulose 5-phosphate <=> L-3,4-Dihydroxybutan-2-one 4-phosphate + Formate (R07281, EC 4.1.99.12). Catalysed by 3,4-dihydroxy 2-butanone 4-phosphate synthase / GTP cyclohydrolase II: ribBA.
(6) 5-Amino-6-(1-D-ribitylamino)uracil + L-3,4-Dihydroxybutan-2-one 4-phosphate => 6,7-Dimethyl-8-(D-ribityl)lumazine. 5-Amino-6-(1-D-ribitylamino)uracil + L-3,4-Dihydroxybutan-2-one 4-phosphate <=> 6,7-Dimethyl-8-(D-ribityl)lumazine + 2 H2O + Orthophosphate (R04457, EC 2.5.1.78). Catalysed by 6,7-dimethyl-8-ribityllumazine synthase: ribH (BCQ_3902).
(7) 6,7-Dimethyl-8-(D-ribityl)lumazine => Riboflavin. 2 6,7-Dimethyl-8-(D-ribityl)lumazine <=> Riboflavin + 5-Amino-6-(1-D-ribitylamino)uracil (R00066, EC 2.5.1.9). Catalysed by riboflavin synthase: ribE (BCQ_3900).
(8) Riboflavin => FMN. ATP + Riboflavin <=> ADP + FMN (R00549, EC 2.7.1.26). Catalysed by riboflavin kinase / FMN adenylyltransferase: ribC (BCQ_3593).
(9) FMN => FAD. ATP + FMN <=> Diphosphate + FAD (R00161, EC 2.7.7.2). Catalysed by riboflavin kinase / FMN adenylyltransferase: ribC.

## Reaction sequence 3
(1) Chorismate <=> Isochorismate (R01717, EC 5.4.4.2). Catalysed by menaquinone-specific isochorismate synthase: menF (BCQ_4674).
(2) Isochorismate => 2-Succinyl-5-enolpyruvyl-6-hydroxy-3-cyclohexene-1-carboxylate. Isochorismate + 2-Oxoglutarate <=> 2-Succinyl-5-enolpyruvyl-6-hydroxy-3-cyclohexene-1-carboxylate + CO2 (R08165, EC 2.2.1.9). Catalysed by 2-succinyl-5-enolpyruvyl-6-hydroxy-3-cyclohexene-1-carboxylate synthase: menD (BCQ_4673).
(3) 2-Succinyl-5-enolpyruvyl-6-hydroxy-3-cyclohexene-1-carboxylate => (1R,6R)-6-Hydroxy-2-succinylcyclohexa-2,4-diene-1-carboxylate. 2-Succinyl-5-enolpyruvyl-6-hydroxy-3-cyclohexene-1-carboxylate <=> (1R,6R)-6-Hydroxy-2-succinylcyclohexa-2,4-diene-1-carboxylate + Pyruvate (R08166, EC 4.2.99.20). Catalysed by 2-succinyl-6-hydroxy-2,4-cyclohexadiene-1-carboxylate synthase: BCQ_4672.
(4) (1R,6R)-6-Hydroxy-2-succinylcyclohexa-2,4-diene-1-carboxylate => 2-Succinylbenzoate. 2-Succinylbenzoate + H2O <=> (1R,6R)-6-Hydroxy-2-succinylcyclohexa-2,4-diene-1-carboxylate (R04031, EC 4.2.1.113). Catalysed by o-succinylbenzoate synthase: menC (BCQ_4668).
(5) 2-Succinylbenzoate => 2-Succinylbenzoyl-CoA. ATP + 2-Succinylbenzoate + CoA <=> AMP + Diphosphate + 2-Succinylbenzoyl-CoA (R04030, EC 6.2.1.26). Catalysed by o-succinylbenzoate---CoA ligase: menE (BCQ_4669).
(6) 2-Succinylbenzoyl-CoA => 1,4-Dihydroxy-2-naphthoyl-CoA. 2-Succinylbenzoyl-CoA <=> 1,4-Dihydroxy-2-naphthoyl-CoA + H2O (R07263, EC 4.1.3.36). Catalysed by naphthoate synthase: menB (BCQ_4671).
(7) 1,4-Dihydroxy-2-naphthoyl-CoA => 1,4-Dihydroxy-2-naphthoate. 1,4-Dihydroxy-2-naphthoyl-CoA + H2O <=> 1,4-Dihydroxy-2-naphthoate + CoA (R07262, EC 3.1.2.28). Catalysed by 1,4-dihydroxy-2-naphthoyl-CoA hydrolase: comA (BCQ_4737).
(8) 1,4-Dihydroxy-2-naphthoate + all-trans-Polyprenyl diphosphate => Demethylmenaquinol. all-trans-Polyprenyl diphosphate + 1,4-Dihydroxy-2-naphthoate <=> Demethylmenaquinol + Diphosphate + CO2 (R10757, EC 2.5.1.74). Catalysed by 1,4-dihydroxy-2-naphthoate polyprenyltransferase: menA (BCQ_2986), menA (BCQ_4675).
(9) Demethylmenaquinol => Menaquinol. Demethylmenaquinol + S-Adenosyl-L-methionine <=> Menaquinol + S-Adenosyl-L-homocysteine (R09736, EC 2.1.1.163). Catalysed by demethylmenaquinone methyltransferase / 2-methoxy-6-polyprenyl-1,4-benzoquinol methylase: menG (BCQ_1582).

## Reaction sequence 4
(1) L-Glutamyl-tRNA(Glu) => (S)-4-Amino-5-oxopentanoate. L-Glutamyl-tRNA(Glu) + NADPH + H+ <=> (S)-4-Amino-5-oxopentanoate + tRNA(Glu) + NADP+ (R04109, EC 1.2.1.70). Catalysed by glutamyl-tRNA reductase: hemA (BCQ_4253).
(2) (S)-4-Amino-5-oxopentanoate => 5-Aminolevulinate. 5-Aminolevulinate <=> (S)-4-Amino-5-oxopentanoate (R02272, EC 5.4.3.8). Catalysed by glutamate-1-semialdehyde 2,1-aminomutase: hemL (BCQ_0559), hemL (BCQ_4248).
(3) 5-Aminolevulinate => Porphobilinogen. 2 5-Aminolevulinate <=> Porphobilinogen + 2 H2O (R00036, EC 4.2.1.24). Catalysed by porphobilinogen synthase: hemB (BCQ_4249).
(4) Porphobilinogen => Hydroxymethylbilane. 4 Porphobilinogen + H2O <=> Hydroxymethylbilane + 4 Ammonia (R00084, EC 2.5.1.61). Catalysed by hydroxymethylbilane synthase: hemC (BCQ_4251).
(5) Hydroxymethylbilane => Uroporphyrinogen III. Hydroxymethylbilane <=> Uroporphyrinogen III + H2O (R03165, EC 4.2.1.75). Catalysed by uroporphyrinogen-III synthase: hemD (BCQ_4250); uroporphyrinogen III methyltransferase / synthase: BCQ_2119.
(6) Uroporphyrinogen III => Coproporphyrinogen III. Uroporphyrinogen III <=> Coproporphyrinogen III + 4 CO2 (R03197, EC 4.1.1.37). Catalysed by uroporphyrinogen decarboxylase: hemE (BCQ_1138).
(7) Coproporphyrinogen III => Coproporphyrin III. Coproporphyrinogen III + 3 Oxygen <=> Coproporphyrin III + 3 Hydrogen peroxide (R04178, EC 1.3.3.15). Catalysed by protoporphyrinogen/coproporphyrinogen III oxidase: hemY (BCQ_1140), hemY (BCQ_2341).
(8) Coproporphyrin III => Fe-coproporphyrin III. Fe-coproporphyrin III + 2 H+ <=> Coproporphyrin III + Fe2+ (R11329, EC 4.99.1.9). Catalysed by protoporphyrin/coproporphyrin ferrochelatase: hemH (BCQ_1139), hemH-2 (BCQ_1215).
(9) Fe-coproporphyrin III => Heme. Fe-coproporphyrin III + 2 Hydrogen peroxide <=> Heme + 2 CO2 + 4 H2O (R11522, EC 1.3.98.5). Catalysed by hydrogen peroxide-dependent heme synthase: BCQ_5229.

## Reaction sequence 5 (genes listed for only part of it)
(1) GTP => Formamidopyrimidine nucleoside triphosphate. GTP + H2O <=> Formamidopyrimidine nucleoside triphosphate (R00428, EC 3.5.4.16). Catalysed by GTP cyclohydrolase IA: mtrA (BCQ_1580).
(2) Formamidopyrimidine nucleoside triphosphate => 2,5-Diaminopyrimidine nucleoside triphosphate. Formamidopyrimidine nucleoside triphosphate + H2O <=> 2,5-Diaminopyrimidine nucleoside triphosphate + Formate (R05046, EC 3.5.4.16). Catalysed by GTP cyclohydrolase IA: mtrA.
(3) 2,5-Diaminopyrimidine nucleoside triphosphate <=> 2,5-Diamino-6-(5'-triphosphoryl-3',4'-trihydroxy-2'-oxopentyl)-amino-4-oxopyrimidine (R05048, EC 3.5.4.16). Catalysed by GTP cyclohydrolase IA: mtrA.
(4) 2,5-Diamino-6-(5'-triphosphoryl-3',4'-trihydroxy-2'-oxopentyl)-amino-4-oxopyrimidine => 7,8-Dihydroneopterin 3'-triphosphate. 7,8-Dihydroneopterin 3'-triphosphate + H2O <=> 2,5-Diamino-6-(5'-triphosphoryl-3',4'-trihydroxy-2'-oxopentyl)-amino-4-oxopyrimidine (R04639, EC 3.5.4.16). Catalysed by GTP cyclohydrolase IA: mtrA.
(5) 7,8-Dihydroneopterin 3'-triphosphate => Dihydroneopterin phosphate. 7,8-Dihydroneopterin 3'-triphosphate + H2O <=> Dihydroneopterin phosphate + Diphosphate (R04638, EC 3.6.1.67). Catalysed by dihydroneopterin triphosphate diphosphatase: BCQ_2569.
(6) Dihydroneopterin phosphate => 7,8-Dihydroneopterin. Reaction R04621. No gene is listed for this step.
- Alternative to steps 5-6: 7,8-Dihydroneopterin 3'-triphosphate => 7,8-Dihydroneopterin. 7,8-Dihydroneopterin 3'-triphosphate + 3 H2O <=> 7,8-Dihydroneopterin + 3 Orthophosphate (R04620, EC 3.1.3.1). Catalysed by alkaline phosphatase: phoB (BCQ_2818), BCQ_4131.
(7) 7,8-Dihydroneopterin => 6-(Hydroxymethyl)-7,8-dihydropterin. 7,8-Dihydroneopterin <=> Glycolaldehyde + 6-(Hydroxymethyl)-7,8-dihydropterin (R03504, EC 4.1.2.25). Catalysed by 7,8-dihydroneopterin aldolase/epimerase/oxygenase: folB (BCQ_0082).
(8) 6-(Hydroxymethyl)-7,8-dihydropterin => 6-Hydroxymethyl-7,8-dihydropterin diphosphate. ATP + 6-(Hydroxymethyl)-7,8-dihydropterin <=> AMP + 6-Hydroxymethyl-7,8-dihydropterin diphosphate (R03503, EC 2.7.6.3). Catalysed by 2-amino-4-hydroxy-6-hydroxymethyldihydropteridine diphosphokinase: folK (BCQ_0083).
(9) From the product of step 7: 6-(Hydroxymethyl)-7,8-dihydropterin => Dihydropteroate. 6-(Hydroxymethyl)-7,8-dihydropterin + 4-Aminobenzoate <=> Dihydropteroate + H2O (R03066, EC 2.5.1.15). Catalysed by dihydropteroate synthase: sul (BCQ_0081).
(10) From the product of step 8: 6-Hydroxymethyl-7,8-dihydropterin diphosphate => Dihydropteroate. 6-Hydroxymethyl-7,8-dihydropterin diphosphate + 4-Aminobenzoate <=> Diphosphate + Dihydropteroate (R03067, EC 2.5.1.15). Catalysed by dihydropteroate synthase: sul.
(11) Dihydropteroate => Dihydrofolate. ATP + Dihydropteroate + L-Glutamate <=> ADP + Orthophosphate + Dihydrofolate (R02237, EC 6.3.2.12, 6.3.2.17). Catalysed by dihydrofolate synthase / folylpolyglutamate synthase: folC (BCQ_4244).
(12) Dihydrofolate <=> Tetrahydrofolate. Tetrahydrofolate + NAD+ <=> Dihydrofolate + NADH + H+ (R00936, EC 1.5.1.3). Catalysed by dihydrofolate reductase: dfrA (BCQ_2175). Alternatively: Tetrahydrofolate + NADP+ <=> Dihydrofolate + NADPH + H+ (R00939, EC 1.5.1.3). Catalysed by dihydrofolate reductase: dfrA.

## Reaction sequence 6
(1) L-Glutamyl-tRNA(Glu) => (S)-4-Amino-5-oxopentanoate. Reaction R04109 (hemA), as in step 1 of reaction sequence 4.
(2) (S)-4-Amino-5-oxopentanoate => 5-Aminolevulinate. Reaction R02272 (hemL), as in step 2 of reaction sequence 4.
(3) 5-Aminolevulinate => Porphobilinogen. Reaction R00036 (hemB), as in step 3 of reaction sequence 4.
(4) Porphobilinogen => Hydroxymethylbilane. Reaction R00084 (hemC), as in step 4 of reaction sequence 4.
(5) Hydroxymethylbilane => Uroporphyrinogen III. Reaction R03165 (hemD, BCQ_2119), as in step 5 of reaction sequence 4.
(6) Uroporphyrinogen III => Precorrin 2. 2 S-Adenosyl-L-methionine + Uroporphyrinogen III <=> 2 S-Adenosyl-L-homocysteine + Precorrin 2 (R03194, EC 2.1.1.107). Catalysed by uroporphyrin-III C-methyltransferase: cysG (BCQ_1499); uroporphyrinogen III methyltransferase / synthase: BCQ_2119.
(7) Precorrin 2 => Sirohydrochlorin. Precorrin 2 + NAD+ <=> Sirohydrochlorin + NADH + H+ (R03947, EC 1.3.1.76). Catalysed by precorrin-2 dehydrogenase: cysG (BCQ_1501), BCQ_2117.
(8) Sirohydrochlorin => Siroheme. Siroheme + 2 H+ <=> Fe2+ + Sirohydrochlorin (R02864, EC 4.99.1.4). Catalysed by sirohydrochlorin ferrochelatase: BCQ_1500.

## Reaction sequence 7
(1) UMP <=> UDP. ATP + UMP <=> ADP + UDP (R00158, EC 2.7.4.22). Catalysed by uridylate kinase: pyrH (BCQ_1810), smbA (BCQ_3610).
(2) UDP <=> UTP. ATP + UDP <=> ADP + UTP (R00156, EC 2.7.4.6). Catalysed by nucleoside-diphosphate kinase: ndk (BCQ_1584).
(3) UTP => CTP. ATP + UTP + Ammonia <=> ADP + Orthophosphate + CTP (R00571, EC 6.3.4.2). Catalysed by CTP synthase: ctrA (BCQ_5179). Alternatively: ATP + UTP + L-Glutamine + H2O <=> ADP + Orthophosphate + CTP + L-Glutamate (R00573, EC 6.3.4.2). Catalysed by CTP synthase: ctrA.
(4) CTP <=> CDP. ATP + CDP <=> ADP + CTP (R00570, EC 2.7.4.6). Catalysed by nucleoside-diphosphate kinase: ndk.

## Reaction sequence 8
(1) L-Aspartate => Iminoaspartate. L-Aspartate + Oxygen <=> Iminoaspartate + Hydrogen peroxide (R00481, EC 1.4.3.16). Catalysed by L-aspartate oxidase: nadB (BCQ_4218).
(2) Iminoaspartate => Quinolinate. Quinolinate + 2 H2O + Orthophosphate <=> Iminoaspartate + Glycerone phosphate (R04292, EC 2.5.1.72). Catalysed by quinolinate synthase: nadA (BCQ_4216).
(3) Quinolinate => Nicotinate D-ribonucleotide. Nicotinate D-ribonucleotide + Diphosphate + CO2 <=> Quinolinate + 5-Phospho-alpha-D-ribose 1-diphosphate (R03348, EC 2.4.2.19). Catalysed by nicotinate-nucleotide pyrophosphorylase (carboxylating): nadC (BCQ_4217).
(4) Nicotinate D-ribonucleotide => Deamino-NAD+. ATP + Nicotinate D-ribonucleotide <=> Diphosphate + Deamino-NAD+ (R03005, EC 2.7.7.18). Catalysed by nicotinate-nucleotide adenylyltransferase: nadD (BCQ_4118).
(5) Deamino-NAD+ => NAD+. ATP + Deamino-NAD+ + Ammonia <=> AMP + Diphosphate + NAD+ (R00189, EC 6.3.1.5). Catalysed by NAD+ synthase: nadE (BCQ_1979).

## Reaction sequence 9
(1) L-Valine <=> 3-Methyl-2-oxobutanoic acid. L-Valine + 2-Oxoglutarate <=> 3-Methyl-2-oxobutanoic acid + L-Glutamate (R01214, EC 2.6.1.42). Catalysed by branched-chain amino acid aminotransferase: ilvE (BCQ_1469), ilvE (BCQ_1850).
(2) 3-Methyl-2-oxobutanoic acid => 2-Dehydropantoate. 5,10-Methylenetetrahydrofolate + 3-Methyl-2-oxobutanoic acid + H2O <=> Tetrahydrofolate + 2-Dehydropantoate (R01226, EC 2.1.2.11). Catalysed by 3-methyl-2-oxobutanoate hydroxymethyltransferase: panB (BCQ_1608).
(3) 2-Dehydropantoate => (R)-Pantoate. (R)-Pantoate + NADP+ <=> 2-Dehydropantoate + NADPH + H+ (R02472, EC 1.1.1.169). Catalysed by 2-dehydropantoate 2-reductase: BCQ_1877, BCQ_3706.
(4) New starting compound: L-Aspartate => beta-Alanine. L-Aspartate <=> beta-Alanine + CO2 (R00489, EC 4.1.1.11). Catalysed by aspartate 1-decarboxylase: panD (BCQ_1610).
(5) (R)-Pantoate + beta-Alanine => Pantothenate. ATP + (R)-Pantoate + beta-Alanine <=> AMP + Diphosphate + Pantothenate (R02473, EC 6.3.2.1). Catalysed by pantoate--beta-alanine ligase: panC (BCQ_1609).

## Reaction sequence 10
(1) Pantothenate => D-4'-Phosphopantothenate. ATP + Pantothenate <=> ADP + D-4'-Phosphopantothenate (R03018, EC 2.7.1.33). Catalysed by type III pantothenate kinase: BCQ_0075; type II pantothenate kinase: BCQ_2736.
(2) D-4'-Phosphopantothenate => (R)-4'-Phosphopantothenoyl-L-cysteine. CTP + D-4'-Phosphopantothenate + L-Cysteine <=> CMP + Diphosphate + (R)-4'-Phosphopantothenoyl-L-cysteine (R04231, EC 6.3.2.5). Catalysed by phosphopantothenoylcysteine decarboxylase / phosphopantothenate---cysteine ligase: coaBC (BCQ_3654).
(3) (R)-4'-Phosphopantothenoyl-L-cysteine => Pantetheine 4'-phosphate. (R)-4'-Phosphopantothenoyl-L-cysteine <=> Pantetheine 4'-phosphate + CO2 (R03269, EC 4.1.1.36). Catalysed by phosphopantothenoylcysteine decarboxylase / phosphopantothenate---cysteine ligase: coaBC.
(4) Pantetheine 4'-phosphate => Dephospho-CoA. ATP + Pantetheine 4'-phosphate <=> Diphosphate + Dephospho-CoA (R03035, EC 2.7.7.3). Catalysed by pantetheine-phosphate adenylyltransferase: coaD (BCQ_3716).
(5) Dephospho-CoA => CoA. ATP + Dephospho-CoA <=> ADP + CoA (R00130, EC 2.7.1.24). Catalysed by dephospho-CoA kinase: BCQ_4387.

## Reaction sequence 11
(1) Pimeloyl-[acyl-carrier protein] => 8-Amino-7-oxononanoate. Pimeloyl-[acyl-carrier protein] + L-Alanine <=> 8-Amino-7-oxononanoate + Acyl-carrier protein + CO2 (R10124, EC 2.3.1.47). Catalysed by 8-amino-7-oxononanoate synthase: bioF (BCQ_3907).
(2) New starting compound: Pimeloyl-CoA => 8-Amino-7-oxononanoate. Pimeloyl-CoA + L-Alanine <=> 8-Amino-7-oxononanoate + CoA + CO2 (R03210, EC 2.3.1.47). Catalysed by 8-amino-7-oxononanoate synthase: bioF.
(3) 8-Amino-7-oxononanoate => 7,8-Diaminononanoate. S-Adenosyl-L-methionine + 8-Amino-7-oxononanoate <=> S-Adenosyl-4-methylthio-2-oxobutanoate + 7,8-Diaminononanoate (R03231, EC 2.6.1.62). Catalysed by adenosylmethionine---8-amino-7-oxononanoate aminotransferase: bioA (BCQ_3909).
(4) 7,8-Diaminononanoate => Dethiobiotin. ATP + 7,8-Diaminononanoate + CO2 <=> ADP + Orthophosphate + Dethiobiotin (R03182, EC 6.3.3.3). Catalysed by dethiobiotin synthetase: bioD (BCQ_3908).
(5) Dethiobiotin => Biotin. Dethiobiotin + Sulfur donor + 2 S-Adenosyl-L-methionine + 2 e- + 2 H+ <=> Biotin + 2 L-Methionine + 2 5'-Deoxyadenosine (R01078, EC 2.8.1.6). Catalysed by biotin synthase: bioB (BCQ_3904).

## Reaction sequence 12
(1) GTP => (8S)-3',8-Cyclo-7,8-dihydroguanosine 5'-triphosphate. GTP + S-Adenosyl-L-methionine + Reduced acceptor <=> (8S)-3',8-Cyclo-7,8-dihydroguanosine 5'-triphosphate + 5'-Deoxyadenosine + L-Methionine + Acceptor (R09394, EC 4.1.99.22). Catalysed by GTP 3',8-cyclase: moaA (BCQ_2107), narA (BCQ_3363), moaA (BCQ_4540).
(2) (8S)-3',8-Cyclo-7,8-dihydroguanosine 5'-triphosphate => Precursor Z. (8S)-3',8-Cyclo-7,8-dihydroguanosine 5'-triphosphate + H2O <=> Precursor Z + Diphosphate (R11372, EC 4.6.1.17). Catalysed by cyclic pyranopterin monophosphate synthase: moaC (BCQ_4538).

This pathway is Biosynthesis of cofactors - Bacillus cereus Q1.
KEGG pathway bcq01240
Class: Pathway map
